One subsystem of Skeletal Muscle ['T3(81363)'] (ACabbia/tissueModels-distance), a genome-scale metabolic model of an organism or community that the file does not name: 27 reactions and 23 genes (part 2 of 2).
The model file names no subsystems; reactions are grouped by the subsystem or pathway that their identifiers have in BiGG, VMH, KEGG or MetaCyc, so a group may be only a fragment of its pathway.

(continued) HGNC:863 and HGNC:864) or (HGNC:13527 and HGNC:16832 and HGNC:18264 and HGNC:18266 and HGNC:18303 and HGNC:18481 and HGNC:851 and HGNC:854 and HGNC:855 and HGNC:857 and HGNC:861 and HGNC:862 and HGNC:863) or (HGNC:13527 and HGNC:16832 and HGNC:18264 and HGNC:18266 and HGNC:18303 and HGNC:18481 and HGNC:851 and HGNC:854 and HGNC:855 and HGNC:857 and HGNC:861 and HGNC:863 and HGNC:864) or (HGNC:13527 and HGNC:16832 and HGNC:18264 and HGNC:18266 and HGNC:18303 and HGNC:851 and HGNC:853 and HGNC:855 and HGNC:857 and HGNC:861 and HGNC:862 and HGNC:863 and HGNC:865) or (HGNC:13527 and HGNC:16832 and HGNC:18264 and HGNC:18266 and HGNC:18303 and HGNC:851 and HGNC:853 and HGNC:855 and HGNC:857 and HGNC:861 and HGNC:862 and HGNC:863 and HGNC:866) or (HGNC:13527 and HGNC:16832 and HGNC:18264 and HGNC:18266 and HGNC:18303 and HGNC:851 and HGNC:853 and HGNC:855 and HGNC:857 and HGNC:861 and HGNC:863 and HGNC:864 and HGNC:865) or (HGNC:13527 and HGNC:16832 and HGNC:18264 and HGNC:18266 and HGNC:18303 and HGNC:851 and HGNC:853 and HGNC:855 and HGNC:857 and HGNC:861 and HGNC:863 and HGNC:864 and HGNC:866) or (HGNC:13527 and HGNC:16832 and HGNC:18264 and HGNC:18266 and HGNC:18303 and HGNC:851 and HGNC:854 and HGNC:855 and HGNC:857 and HGNC:861 and HGNC:862 and HGNC:863 and HGNC:865) or (HGNC:13527 and HGNC:16832 and HGNC:18264 and HGNC:18266 and HGNC:18303 and HGNC:851 and HGNC:854 and HGNC:855 and HGNC:857 and HGNC:861 and HGNC:862 and HGNC:863 and HGNC:866) or (HGNC:13527 and HGNC:16832 and HGNC:18264 and HGNC:18266 and HGNC:18303 and HGNC:851 and HGNC:854 and HGNC:855 and HGNC:857 and HGNC:861 and HGNC:863 and HGNC:864 and HGNC:865) or (HGNC:13527 and HGNC:16832 and HGNC:18264 and HGNC:18266 and HGNC:18303 and HGNC:851 and HGNC:854 and HGNC:855 and HGNC:857 and HGNC:861 and HGNC:863 and HGNC:864 and HGNC:866) or (HGNC:13527 and HGNC:16832 and HGNC:18265 and HGNC:18266 and HGNC:18303 and HGNC:18481 and HGNC:851 and HGNC:853 and HGNC:855 and HGNC:856 and HGNC:857 and HGNC:861 and HGNC:863) or (HGNC:13527 and HGNC:16832 and HGNC:18265 and HGNC:18266 and HGNC:18303 and HGNC:18481 and HGNC:851 and HGNC:854 and HGNC:855 and HGNC:856 and HGNC:857 and HGNC:861 and HGNC:863) or (HGNC:13527 and HGNC:16832 and HGNC:18265 and HGNC:18266 and HGNC:18303 and HGNC:851 and HGNC:853 and HGNC:855 and HGNC:856 and HGNC:857 and HGNC:861 and HGNC:863 and HGNC:865) or (HGNC:13527 and HGNC:16832 and HGNC:18265 and HGNC:18266 and HGNC:18303 and HGNC:851 and HGNC:853 and HGNC:855 and HGNC:856 and HGNC:857 and HGNC:861 and HGNC:863 and HGNC:866) or (HGNC:13527 and HGNC:16832 and HGNC:18265 and HGNC:18266 and HGNC:18303 and HGNC:851 and HGNC:854 and HGNC:855 and HGNC:856 and HGNC:857 and HGNC:861 and HGNC:863 and HGNC:865) or (HGNC:13527 and HGNC:16832 and HGNC:18265 and HGNC:18266 and HGNC:18303 and HGNC:851 and HGNC:854 and HGNC:855 and HGNC:856 and HGNC:857 and HGNC:861 and HGNC:863 and HGNC:866) or (HGNC:13527 and HGNC:16832 and HGNC:18266 and HGNC:18303 and HGNC:18481 and HGNC:851 and HGNC:853 and HGNC:855 and HGNC:856 and HGNC:857 and HGNC:861 and HGNC:862 and HGNC:863) or (HGNC:13527 and HGNC:16832 and HGNC:18266 and HGNC:18303 and HGNC:18481 and HGNC:851 and HGNC:853 and HGNC:855 and HGNC:856 and HGNC:857 and HGNC:861 and HGNC:863 and HGNC:864) or (HGNC:13527 and HGNC:16832 and HGNC:18266 and HGNC:18303 and HGNC:18481 and HGNC:851 and HGNC:854 and HGNC:855 and HGNC:856 and HGNC:857 and HGNC:861 and HGNC:862 and HGNC:863) or (HGNC:13527 and HGNC:16832 and HGNC:18266 and HGNC:18303 and HGNC:18481 and HGNC:851 and HGNC:854 and HGNC:855 and HGNC:856 and HGNC:857 and HGNC:861 and HGNC:863 and HGNC:864) or (HGNC:13527 and HGNC:16832 and HGNC:18266 and HGNC:18303 and HGNC:851 and HGNC:853 and HGNC:855 and HGNC:856 and HGNC:857 and HGNC:861 and HGNC:862 and HGNC:863 and HGNC:865) or (HGNC:13527 and HGNC:16832 and HGNC:18266 and HGNC:18303 and HGNC:851 and HGNC:853 and HGNC:855 and HGNC:856 and HGNC:857 and HGNC:861 and HGNC:862 and HGNC:863 and HGNC:866) or (HGNC:13527 and HGNC:16832 and HGNC:18266 and HGNC:18303 and HGNC:851 and HGNC:853 and HGNC:855 and HGNC:856 and HGNC:857 and HGNC:861 and HGNC:863 and HGNC:864 and HGNC:865) or (HGNC:13527 and HGNC:16832 and HGNC:18266 and HGNC:18303 and HGNC:851 and HGNC:853 and HGNC:855 and HGNC:856 and HGNC:857 and HGNC:861 and HGNC:863 and HGNC:864 and HGNC:866) or (HGNC:13527 and HGNC:16832 and HGNC:18266 and HGNC:18303 and HGNC:851 and HGNC:854 and HGNC:855 and HGNC:856 and HGNC:857 and HGNC:861 and HGNC:862 and HGNC:863 and HGNC:865) or (HGNC:13527 and HGNC:16832 and HGNC:18266 and HGNC:18303 and HGNC:851 and HGNC:854 and HGNC:855 and HGNC:856 and HGNC:857 and HGNC:861 and HGNC:862 and HGNC:863 and HGNC:866) or (HGNC:13527 and HGNC:16832 and HGNC:18266 and HGNC:18303 and HGNC:851 and HGNC:854 and HGNC:855 and HGNC:856 and HGNC:857 and HGNC:861 and HGNC:863 and HGNC:864 and HGNC:865) or (HGNC:13527 and HGNC:16832 and HGNC:18266 and HGNC:18303 and HGNC:851 and HGNC:854 and HGNC:855 and HGNC:856 and HGNC:857 and HGNC:861 and HGNC:863 and HGNC:864 and HGNC:866).
- coenzyme A(4-) [cytoplasm] <-> coenzyme A(4-) [lysosome]. CoA transport in lysosome via diffusion, no gene assigned.
- 3'-dephospho-CoA(2-) [lysosome] <-> 3'-dephospho-CoA(2-) [cytoplasm]. dephospho-CoA transport from lysosome via diffusion, no gene assigned.
- L-fucose [lysosome] -> L-fucose [cytoplasm]. L-fucose efflux from lysosome, no gene assigned.
- N-acyl-beta-D-galactosylsphingosine [cytoplasm] <-> N-acyl-beta-D-galactosylsphingosine [lysosome]. galactocerebroside intracellular transport, no gene assigned.
- D-galactose [lysosome] -> D-galactose [cytoplasm]. galactose efflux from lysosome, no gene assigned.
- D-glucuronate [cytoplasm] + H+ [cytoplasm] <-> D-glucuronate [lysosome] + H+ [lysosome]. glucuronate transport into lysososme, encoded by HGNC:10933.
- H2O [cytoplasm] <-> H2O [lysosome]. H2O transport, lysosomal, no gene assigned.
- hyaluronic acid [extracellular space] -> hyaluronic acid [lysosome]. hyaluronan transport, extracellular to lysosome (EC 3.2.1.35), no gene assigned.
- keratan sulfate II (core 2-linked) [extracellular space] -> keratan sulfate II (core 2-linked) [lysosome]. keratan sulfate II (core 2) transport, extracellular to lysosome, no gene assigned.
- keratan sulfate II (core 4-linked) [extracellular space] -> keratan sulfate II (core 4-linked) [lysosome]. keratan sulfate II (core 4) transport, extracellular to lysosome, no gene assigned.
- keratan sulfate I [extracellular space] -> keratan sulfate I [lysosome]. keratan sulfate I transport, extracellular to lysosome, no gene assigned.
- D-mannose [lysosome] -> D-mannose [cytoplasm]. mannose efflux from lysosome, no gene assigned.
- N-Acetyl-beta-D-glucosaminyl-1,2-alpha-D-mannosyl-1,3-(N-acetyl-beta-D-glucosaminyl-1,2-alpha-D-mannosyl-1,6)-(N-acetyl-beta-D-glucosaminyl-1,4)-beta-D-mannosyl-1,4-N-acetyl-beta-D-glucosaminyl-R [extracellular space] -> N-Acetyl-beta-D-glucosaminyl-1,2-alpha-D-mannosyl-1,3-(N-acetyl-beta-D-glucosaminyl-1,2-alpha-D-mannosyl-1,6)-(N-acetyl-beta-D-glucosaminyl-1,4)-beta-D-mannosyl-1,4-N-acetyl-beta-D-glucosaminyl-R [lysosome]. n2m2nmasn transport, extracellular to lysosome, no gene assigned.
- fatty acid anion [cytoplasm] <-> fatty acid anion [lysosome]. fatty acid intracellular transport, no gene assigned.
- PA6 [extracellular space] -> PA6 [lysosome]. s2l2fn2m2masn transport, extracellular to lysosome, no gene assigned.
- sulfate [lysosome] <-> sulfate [cytoplasm]. Sulfate transport (lysosome), no gene assigned.
- sphingosine(1+) [cytoplasm] <-> sphingosine(1+) [lysosome]. sphingosine intracellular transport, no gene assigned.
- UDP-N-acetyl-D-galactosamine(2-) [cytoplasm] <-> UDP-N-acetyl-D-galactosamine(2-) [lysosome]. udpacgal intracellular transport, no gene assigned.
- UDP(3-) [cytoplasm] <-> UDP(3-) [lysosome]. udp intracellular transport, no gene assigned.
- linoleate [lysosome] -> linoleate [endoplasmic reticulum]. Vesicular transport, no gene assigned.
- linoleate [lysosome] <-> linoleate [cytoplasm]. Vesicular transport, no gene assigned.
- phosphate [lysosome] -> phosphate [cytoplasm]. Facilitated diffusion, no gene assigned.
- gamma-linolenate [cytoplasm] -> gamma-linolenate [lysosome]. Vesicular transport, no gene assigned.
- gamma-linolenate [lysosome] -> gamma-linolenate [endoplasmic reticulum]. Vesicular transport, no gene assigned.

Subsystem: Transport, Lysosomal